Biosynthesis of secondary metabolites - Citrus x clementina (clementine) (part 3 of 6)
KEGG pathway cic01110
Organism: Citrus x clementina (clementine) (Eukaryotes > Plants > Eudicots > Rue family)
The steps and any description are KEGG's general ones. This genome's genes are matched to them by orthology.

[Jasmonic acid biosynthesis (module M00113, partly present)]
(14) 3-Oxo-OPC4-CoA <=> (+)-7-Isojasmonic acid CoA. (+)-7-Isojasmonic acid CoA + Acetyl-CoA <=> CoA + 3-Oxo-OPC4-CoA (R07899, EC 2.3.1.16). Catalysed by acetyl-CoA acyltransferase 1: CICLE_v10004931mg, CICLE_v10020068mg.
(15) (+)-7-Isojasmonic acid CoA => (+)-7-Isojasmonic acid. Reaction R07902. No gene is listed for this step.

[Photorespiration (module M00532, partly present)]
(1) D-Ribulose 1,5-bisphosphate <=> 2-Phosphoglycolate + 3-Phospho-D-glycerate. D-Ribulose 1,5-bisphosphate + Oxygen <=> 3-Phospho-D-glycerate + 2-Phosphoglycolate (R03140, EC 4.1.1.39). Catalysed by ribulose-bisphosphate carboxylase small chain: CICLE_v10009532mg, CICLE_v10012893mg, CICLE_v10023403mg.
(2) 2-Phosphoglycolate <=> Glycolate. 2-Phosphoglycolate + H2O <=> Glycolate + Orthophosphate (R01334, EC 3.1.3.18). Catalysed by phosphoglycolate phosphatase: CICLE_v10012021mg, CICLE_v10016051mg.
(3) Glycolate + Oxygen <=> Glyoxylate + Hydrogen peroxide (R00475, EC 1.1.3.15). Catalysed by (S)-2-hydroxy-acid oxidase: CICLE_v10015533mg, CICLE_v10020692mg, CICLE_v10025729mg, CICLE_v10025921mg, CICLE_v10025922mg, CICLE_v10026187mg.
(4) Hydrogen peroxide <=> Oxygen. 2 Hydrogen peroxide <=> Oxygen + 2 H2O (R00009, EC 1.11.1.6). Catalysed by catalase: CICLE_v10000948mg, CICLE_v10000951mg.
(5) From the product of step 3: Glyoxylate + L-Glutamate <=> 2-Oxoglutarate + Glycine. Glycine + 2-Oxoglutarate <=> Glyoxylate + L-Glutamate (R00372, EC 2.6.1.4, 2.6.1.44). Catalysed by alanine-glyoxylate transaminase / (R)-3-amino-2-methylpropionate-pyruvate transaminase: CICLE_v10011621mg, CICLE_v10025514mg; alanine-glyoxylate transaminase / serine-glyoxylate transaminase / serine-pyruvate transaminase: CICLE_v10015490mg; glutamate--glyoxylate aminotransferase: CICLE_v10031381mg.
- Alternative to step 5: Glyoxylate => Glycine. L-Alanine + Glyoxylate <=> Pyruvate + Glycine (R00369, EC 2.6.1.44). Catalysed by alanine-glyoxylate transaminase / (R)-3-amino-2-methylpropionate-pyruvate transaminase: CICLE_v10011621mg, CICLE_v10025514mg; alanine-glyoxylate transaminase / serine-glyoxylate transaminase / serine-pyruvate transaminase: CICLE_v10015490mg; glutamate--glyoxylate aminotransferase: CICLE_v10031381mg.
(6) Glycine <=> L-Serine. 5,10-Methylenetetrahydrofolate + Glycine + H2O <=> Tetrahydrofolate + L-Serine (R00945, EC 2.1.2.1). Catalysed by glycine hydroxymethyltransferase: CICLE_v10000656mg, CICLE_v10000875mg, CICLE_v10004902mg, CICLE_v10019689mg, CICLE_v10025372mg.
(7) L-Serine + Glyoxylate <=> Hydroxypyruvate + Glycine (R00588, EC 2.6.1.45). Catalysed by alanine-glyoxylate transaminase / serine-glyoxylate transaminase / serine-pyruvate transaminase: CICLE_v10015490mg.
(8) Hydroxypyruvate <=> D-Glycerate. D-Glycerate + NAD+ <=> Hydroxypyruvate + NADH + H+ (R01388, EC 1.1.1.29, 1.1.1.81). Catalysed by glycerate dehydrogenase: CICLE_v10028639mg; glyoxylate/hydroxypyruvate reductase: CICLE_v10020981mg, CICLE_v10021082mg, CICLE_v10024328mg, CICLE_v10026120mg. Alternatively: D-Glycerate + NADP+ <=> Hydroxypyruvate + NADPH + H+ (R01392, EC 1.1.1.79, 1.1.1.81). Catalysed by glyoxylate/hydroxypyruvate reductase: CICLE_v10020981mg, CICLE_v10021082mg, CICLE_v10024328mg, CICLE_v10026120mg; glyoxylate/succinic semialdehyde reductase: CICLE_v10016133mg, CICLE_v10025937mg.
(9) D-Glycerate <=> 3-Phospho-D-glycerate. ATP + D-Glycerate <=> ADP + 3-Phospho-D-glycerate (R01514, EC 2.7.1.31). Catalysed by D-glycerate 3-kinase: CICLE_v10025569mg.
(10) From the product of step 7: Glycine <=> Ammonia. Glycine + Tetrahydrofolate + NAD+ <=> 5,10-Methylenetetrahydrofolate + Ammonia + CO2 + NADH + H+ (R01221, EC 1.4.1.27). Catalysed by glycine cleavage system P protein (glycine dehydrogenase): CICLE_v10007310mg; dihydrolipoyl dehydrogenase: CICLE_v10004547mg, CICLE_v10004793mg; glycine cleavage system T protein (aminomethyltransferase): CICLE_v10015433mg; glycine cleavage system H protein: CICLE_v10017047mg, CICLE_v10032942mg.

[Siroheme biosynthesis, glutamyl-tRNA => siroheme (module M00846, partly present)]
(1) L-Glutamyl-tRNA(Glu) <=> (S)-4-Amino-5-oxopentanoate. Reaction R04109 (CICLE_v10000765mg), as in step 2 of module M00121.
(2) (S)-4-Amino-5-oxopentanoate <=> 5-Aminolevulinate. Reaction R02272 (CICLE_v10031414mg), as in step 3 of module M00121.
(3) 5-Aminolevulinate <=> Porphobilinogen. Reaction R00036 (CICLE_v10001195mg), as in step 4 of module M00121.
(4) Porphobilinogen <=> Hydroxymethylbilane. Reaction R00084 (CICLE_v10031858mg), as in step 5 of module M00121.
(5) Hydroxymethylbilane <=> Uroporphyrinogen III. Reaction R03165 (CICLE_v10001965mg), as in step 6 of module M00121.
(6) Uroporphyrinogen III <=> Precorrin 2. 2 S-Adenosyl-L-methionine + Uroporphyrinogen III <=> 2 S-Adenosyl-L-homocysteine + Precorrin 2 (R03194, EC 2.1.1.107). Catalysed by uroporphyrin-III C-methyltransferase: CICLE_v10031826mg.
(7) Precorrin 2 <=> Sirohydrochlorin. Reaction R03947. No gene is listed for this step.
(8) Sirohydrochlorin <=> Siroheme. Siroheme + 2 H+ <=> Fe2+ + Sirohydrochlorin (R02864, EC 4.99.1.4). Catalysed by sirohydrochlorin ferrochelatase: CICLE_v10016757mg.

[Ornithine-ammonia cycle (module M00978, partly present)]
(1) Ammonia <=> L-Glutamine. ATP + L-Glutamate + Ammonia <=> ADP + Orthophosphate + L-Glutamine (R00253, EC 6.3.1.2). Catalysed by glutamine synthetase: CICLE_v10005007mg, CICLE_v10011785mg, CICLE_v10031939mg.
(2) L-Glutamine <=> Carbamoyl phosphate. 2 ATP + L-Glutamine + HCO3- + H2O <=> 2 ADP + Orthophosphate + L-Glutamate + Carbamoyl phosphate (R00575, EC 6.3.5.5). Catalysed by carbamoyl-phosphate synthase large subunit: CICLE_v10027703mg; carbamoyl-phosphate synthase small subunit: CICLE_v10025660mg.
(3) Carbamoyl phosphate <=> L-Citrulline. Carbamoyl phosphate + L-Ornithine <=> Orthophosphate + L-Citrulline (R01398, EC 2.1.3.3). Catalysed by ornithine carbamoyltransferase: CICLE_v10001509mg.
(4) L-Citrulline <=> N-(L-Arginino)succinate. ATP + L-Citrulline + L-Aspartate <=> AMP + Diphosphate + N-(L-Arginino)succinate (R01954, EC 6.3.4.5). Catalysed by argininosuccinate synthase: CICLE_v10019860mg.
(5) N-(L-Arginino)succinate <=> L-Arginine. N-(L-Arginino)succinate <=> Fumarate + L-Arginine (R01086, EC 4.3.2.1). Catalysed by argininosuccinate lyase: CICLE_v10000871mg.
(6) L-Arginine <=> CO2 + Ammonia. Reaction R13308. No gene is listed for this step.

[Pantothenate biosynthesis, valine/L-aspartate => pantothenate (module M00119, partly present)]
(1) L-Valine <=> 3-Methyl-2-oxobutanoic acid. Reaction R01214 (CICLE_v10001429mg, CICLE_v10001439mg, CICLE_v10025674mg, CICLE_v10028774mg, CICLE_v10029938mg, CICLE_v10030135mg, CICLE_v10030144mg), as in step 5 of module M00019.
(2) 3-Methyl-2-oxobutanoic acid <=> 2-Dehydropantoate. 5,10-Methylenetetrahydrofolate + 3-Methyl-2-oxobutanoic acid + H2O <=> Tetrahydrofolate + 2-Dehydropantoate (R01226, EC 2.1.2.11). Catalysed by 3-methyl-2-oxobutanoate hydroxymethyltransferase: CICLE_v10020577mg.
(3) 2-Dehydropantoate <=> (R)-Pantoate. Reaction R02472. No gene is listed for this step.
(4) New starting compound: L-Aspartate <=> beta-Alanine. L-Aspartate <=> beta-Alanine + CO2 (R00489, EC 4.1.1.15). Catalysed by glutamate decarboxylase: CICLE_v10015017mg, CICLE_v10019831mg.
(5) (R)-Pantoate + beta-Alanine <=> Pantothenate. ATP + (R)-Pantoate + beta-Alanine <=> AMP + Diphosphate + Pantothenate (R02473, EC 6.3.2.1). Catalysed by pantoate--beta-alanine ligase: CICLE_v10021316mg.

[Trehalose biosynthesis, D-glucose-1P => trehalose (module M00565, partly present)]
(1) D-Glucose 1-phosphate <=> ADP-glucose. ATP + D-Glucose 1-phosphate <=> Diphosphate + ADP-glucose (R00948, EC 2.7.7.27). Catalysed by glucose-1-phosphate adenylyltransferase: CICLE_v10000842mg, CICLE_v10004731mg, CICLE_v10014741mg, CICLE_v10023395mg, CICLE_v10023789mg, CICLE_v10028195mg.
(2) ADP-glucose <=> Amylose. ADP-glucose + Amylose <=> ADP + Amylose (R02421, EC 2.4.1.21, 2.4.1.242). Catalysed by starch synthase: CICLE_v10007868mg, CICLE_v10011124mg, CICLE_v10014107mg, CICLE_v100143191m, CICLE_v10019612mg, CICLE_v10025051mg; granule-bound starch synthase: CICLE_v10019346mg, CICLE_v10019349mg.
(3) Amylose <=> Starch (R02110, EC 2.4.1.18). Catalysed by 1,4-alpha-glucan branching enzyme: CICLE_v10000256mg, CICLE_v10007401mg, CICLE_v10011063mg.
(4) Starch <=> Maltodextrin. Starch + n H2O <=> (n+1) Maltodextrin (R11261, EC 3.2.1.68). Catalysed by isoamylase: CICLE_v10000347mg, CICLE_v100074892m, CICLE_v10023436mg.
(5) Maltodextrin <=> 1-alpha-D-[(1->4)-alpha-D-Glucosyl](n-1)-alpha-D-glucopyranoside. Reaction R01824. No gene is listed for this step.
(6) 1-alpha-D-[(1->4)-alpha-D-Glucosyl](n-1)-alpha-D-glucopyranoside <=> alpha,alpha-Trehalose. Reaction R11256. No gene is listed for this step.

[Mugineic acid biosynthesis, methionine => 3-epihydroxymugineic acid (module M00953, partly present)]
(1) L-Methionine <=> S-Adenosyl-L-methionine. Reaction R00177 (CICLE_v10005146mg, CICLE_v10011912mg, CICLE_v10020504mg, CICLE_v10028614mg), as in step 1 of module M00368.
(2) S-Adenosyl-L-methionine <=> Nicotianamine. 3 S-Adenosyl-L-methionine <=> 3 5'-Methylthioadenosine + Nicotianamine (R00075, EC 2.5.1.43). Catalysed by nicotianamine synthase: CICLE_v10001872mg, CICLE_v10010328mg, CICLE_v10010369mg, CICLE_v10010452mg, CICLE_v10010757mg.
(3) Nicotianamine <=> 3''-Deamino-3''-oxonicotianamine. Reaction R07277. No gene is listed for this step.
(4) 3''-Deamino-3''-oxonicotianamine <=> 2'-Deoxymugineic acid. 2'-Deoxymugineic acid + NAD+ <=> 3''-Deamino-3''-oxonicotianamine + NADH + H+ (R07141, EC 1.1.1.285). Catalysed by 3''-deamino-3''-oxonicotianamine reductase: CICLE_v10002407mg, CICLE_v10006052mg, CICLE_v10008907mg, CICLE_v10009471mg, CICLE_v10015868mg, CICLE_v10017512mg, CICLE_v10021130mg, CICLE_v10024358mg, CICLE_v10032084mg, CICLE_v10032093mg. Alternatively: 2'-Deoxymugineic acid + NADP+ <=> 3''-Deamino-3''-oxonicotianamine + NADPH + H+ (R07142, EC 1.1.1.285). Catalysed by 3''-deamino-3''-oxonicotianamine reductase: CICLE_v10002407mg, CICLE_v10006052mg, CICLE_v10008907mg, CICLE_v10009471mg, CICLE_v10015868mg, CICLE_v10017512mg, CICLE_v10021130mg, CICLE_v10024358mg, CICLE_v10032084mg, CICLE_v10032093mg.
(5) 2'-Deoxymugineic acid <=> Mugineic acid. Reaction R07185. No gene is listed for this step.
(6) Mugineic acid <=> 3-Epihydroxymugineic acid. Reaction R07186. No gene is listed for this step.
(7) From the product of step 4: 2'-Deoxymugineic acid <=> 3-Epihydroxy-2'-deoxymugineic acid. Reaction R07187. No gene is listed for this step.
(8) 3-Epihydroxy-2'-deoxymugineic acid <=> 3-Epihydroxymugineic acid. Reaction R12826. No gene is listed for this step.

[Phenylalanine biosynthesis, chorismate => phenylpyruvate => phenylalanine (module M00024, partly present)]
(1) Chorismate <=> Prephenate. Reaction R01715 (CICLE_v10009191mg, CICLE_v10012189mg), as in step 1 of module M00040.
(2) Prephenate <=> Phenylpyruvate. Prephenate <=> Phenylpyruvate + H2O + CO2 (R01373, EC 4.2.1.51, 4.2.1.91). Catalysed by arogenate/prephenate dehydratase: CICLE_v10006954mg, CICLE_v10015131mg, CICLE_v10015580mg, CICLE_v10028359mg, CICLE_v10028573mg.
(3) Phenylpyruvate <=> L-Phenylalanine. L-Phenylalanine + 2-Oxoglutarate <=> Phenylpyruvate + L-Glutamate (R00694, EC 2.6.1.1, 2.6.1.5, 2.6.1.9). Catalysed by aspartate aminotransferase, chloroplastic: CICLE_v10008224mg; tyrosine aminotransferase: CICLE_v10008448mg, CICLE_v10015280mg, CICLE_v10015303mg, CICLE_v10015356mg, CICLE_v10015358mg, CICLE_v10015371mg, CICLE_v10017643mg; histidinol-phosphate aminotransferase: CICLE_v10001274mg; aspartate aminotransferase, cytoplasmic: CICLE_v10008274mg, CICLE_v10008489mg, CICLE_v10010704mg; aspartate aminotransferase, mitochondrial: CICLE_v10011760mg, CICLE_v10015347mg; bifunctional aspartate aminotransferase and glutamate/aspartate-prephenate aminotransferase: CICLE_v10025279mg.

[Flavanone biosynthesis, p-coumaroyl-CoA => liquiritigenin (module M00940, partly present)]
(1) p-Coumaroyl-CoA <=> Isoliquiritigenin. p-Coumaroyl-CoA + 3 Malonyl-CoA + NADPH + H+ <=> Isoliquiritigenin + 4 CoA + 3 CO2 + NADP+ + H2O (R06568, EC 2.3.1.170). Catalysed by chalcone synthase: CICLE_v10001395mg, CICLE_v10001405mg, CICLE_v10001413mg, CICLE_v10001905mg, CICLE_v10003127mg, CICLE_v10005133mg, CICLE_v10015535mg, CICLE_v10028604mg, CICLE_v10028605mg, CICLE_v10030093mg, CICLE_v10030398mg.
(2) Isoliquiritigenin <=> Liquiritigenin (R06556, EC 5.5.1.6). Catalysed by chalcone isomerase: CICLE_v10032697mg, CICLE_v10032749mg.

[Further reactions]
- trans,trans-Farnesyl diphosphate <=> Presqualene diphosphate. 2 trans,trans-Farnesyl diphosphate <=> Diphosphate + Presqualene diphosphate (R00702, EC 2.5.1.21). Catalysed by farnesyl-diphosphate farnesyltransferase: CICLE_v10028537mg.
- Presqualene diphosphate <=> Squalene. Presqualene diphosphate + NADPH + H+ <=> Diphosphate + Squalene + NADP+ (R02872, EC 2.5.1.21). Catalysed by farnesyl-diphosphate farnesyltransferase: CICLE_v10028537mg.
- Squalene <=> (S)-2,3-Epoxysqualene. Squalene + Oxygen + [Reduced NADPH---hemoprotein reductase] <=> (S)-2,3-Epoxysqualene + [Oxidized NADPH---hemoprotein reductase] + H2O (R02874, EC 1.14.14.17). Catalysed by squalene monooxygenase: CICLE_v10000839mg, CICLE_v10010276mg, CICLE_v10010419mg, CICLE_v10010705mg, CICLE_v10010782mg, CICLE_v10025367mg, CICLE_v10029886mg, CICLE_v10029969mg.
- Lanosterol <=> 4,4-Dimethyl-5alpha-cholesta-8,14,24-trien-3beta-ol. Lanosterol + 3 [Reduced NADPH---hemoprotein reductase] + 3 Oxygen <=> 4,4-Dimethyl-5alpha-cholesta-8,14,24-trien-3beta-ol + Formate + 3 [Oxidized NADPH---hemoprotein reductase] + 4 H2O (R05640, EC 1.14.14.154). Catalysed by sterol 14alpha-demethylase: CICLE_v10004850mg.
- 4,4-Dimethyl-5alpha-cholesta-8,14,24-trien-3beta-ol <=> 14-Demethyllanosterol. 14-Demethyllanosterol + NADP+ <=> 4,4-Dimethyl-5alpha-cholesta-8,14,24-trien-3beta-ol + NADPH + H+ (R05639, EC 1.3.1.70). Catalysed by Delta14-sterol reductase: CICLE_v10012005mg.
- Zymosterol <=> Fecosterol. S-Adenosyl-L-methionine + Zymosterol <=> S-Adenosyl-L-homocysteine + Fecosterol (R04427, EC 2.1.1.41). Catalysed by sterol 24-C-methyltransferase: CICLE_v10031748mg.
- Geranylgeranyl diphosphate <=> Prephytoene diphosphate. 2 Geranylgeranyl diphosphate <=> Diphosphate + Prephytoene diphosphate (R02065, EC 2.5.1.32). Catalysed by 15-cis-phytoene synthase: CICLE_v10011841mg, CICLE_v10015582mg, CICLE_v10018150mg, CICLE_v10018272mg.
- Prephytoene diphosphate <=> 15-cis-Phytoene. Prephytoene diphosphate <=> Diphosphate + 15-cis-Phytoene (R04218, EC 2.5.1.32). Catalysed by 15-cis-phytoene synthase: CICLE_v10011841mg, CICLE_v10015582mg, CICLE_v10018150mg, CICLE_v10018272mg.
- 9,15,9'-tricis-zeta-Carotene <=> 9,9'-dicis-zeta-Carotene (R09655, EC 5.2.1.12). Catalysed by zeta-carotene isomerase: CICLE_v10020648mg.
- 7,9,7',9'-tetracis-Lycopene <=> Lycopene (R07512, EC 5.2.1.13). Catalysed by prolycopene isomerase: CICLE_v10011230mg.
- Isopentenyl phosphate <=> Isopentenyl diphosphate. ATP + Isopentenyl phosphate <=> ADP + Isopentenyl diphosphate (R10093, EC 2.7.4.26). Catalysed by isopentenyl phosphate kinase: CICLE_v10031995mg.
- (S)-2,3-Epoxysqualene <=> beta-Amyrin (R06469, EC 5.4.99.39). Catalysed by beta-amyrin synthase: CICLE_v10027855mg.
- beta-Amyrin <=> Oleanolic acid. beta-Amyrin + 3 Oxygen + 3 [Reduced NADPH---hemoprotein reductase] <=> Oleanolic acid + 3 [Oxidized NADPH---hemoprotein reductase] + 4 H2O (R10924, EC 1.14.14.126). Catalysed by beta-amyrin 28-monooxygenase: CICLE_v10001024mg, CICLE_v10010450mg, CICLE_v10019890mg, CICLE_v10019893mg, CICLE_v10030148mg.
- (+)-Pinoresinol <=> Lariciresinol. Lariciresinol + NADP+ <=> (+)-Pinoresinol + NADPH + H+ (R10225, EC 1.23.1.1). Catalysed by pinoresinol/lariciresinol reductase: CICLE_v10001909mg, CICLE_v10001913mg.
- Lariciresinol <=> Secoisolariciresinol. Secoisolariciresinol + NADP+ <=> Lariciresinol + NADPH + H+ (R10226, EC 1.23.1.2). Catalysed by pinoresinol/lariciresinol reductase: CICLE_v10001909mg, CICLE_v10001913mg.
- 4-Hydroxybenzoate + all-trans-Polyprenyl diphosphate <=> 4-Hydroxy-3-polyprenylbenzoate. all-trans-Polyprenyl diphosphate + 4-Hydroxybenzoate <=> 4-Hydroxy-3-polyprenylbenzoate + Diphosphate (R05000, EC 2.5.1.39). Catalysed by 4-hydroxybenzoate polyprenyltransferase: CICLE_v10031746mg.
- 2-Methoxy-6-all-trans-polyprenyl-1,4-benzoquinol <=> 5-Methoxy-2-methyl-3-(all-trans-polyprenyl)benzene-1,4-diol. S-Adenosyl-L-methionine + 2-Methoxy-6-all-trans-polyprenyl-1,4-benzoquinol <=> S-Adenosyl-L-homocysteine + 5-Methoxy-2-methyl-3-(all-trans-polyprenyl)benzene-1,4-diol (R09737, EC 2.1.1.201). Catalysed by 2-methoxy-6-polyprenyl-1,4-benzoquinol methylase: CICLE_v10009101mg.
- 3,4-Dihydroxy-L-phenylalanine <=> 4,5-seco-Dopa. 3,4-Dihydroxy-L-phenylalanine + Oxygen <=> 4,5-seco-Dopa (R08836, EC 1.13.11.-). Catalysed by 4,5-DOPA dioxygenase extradiol: CICLE_v10026119mg, CICLE_v10026292mg, CICLE_v10027116mg.
- Indoleglycerol phosphate <=> Indole. Indoleglycerol phosphate <=> Indole + D-Glyceraldehyde 3-phosphate (R02340, EC 4.2.1.20). Catalysed by tryptophan synthase alpha chain: CICLE_v10002141mg, CICLE_v10021275mg; tryptophan synthase beta chain: CICLE_v10008204mg, CICLE_v10015207mg; tryptophan synthase beta chain: CICLE_v10011534mg.
- Formononetin <=> 2'-Hydroxyformononetin. Formononetin + [Reduced NADPH---hemoprotein reductase] + Oxygen <=> 2'-Hydroxyformononetin + [Oxidized NADPH---hemoprotein reductase] + H2O (R06560, EC 1.14.14.89, 1.14.14.90). Catalysed by isoflavone/4'-methoxyisoflavone 2'-hydroxylase: CICLE_v10025420mg.
- Canthaxanthin <=> Phoenicoxanthin. Canthaxanthin + 2 Reduced ferredoxin + H+ + Oxygen <=> Phoenicoxanthin + 2 Oxidized ferredoxin + H2O (R07568, EC 1.14.15.24). Catalysed by beta-carotene 3-hydroxylase: CICLE_v10005481mg, CICLE_v10022121mg.
- Phoenicoxanthin <=> Astaxanthin. Phoenicoxanthin + 2 Reduced ferredoxin + H+ + Oxygen <=> Astaxanthin + 2 Oxidized ferredoxin + H2O (R07572, EC 1.14.15.24). Catalysed by beta-carotene 3-hydroxylase: CICLE_v10005481mg, CICLE_v10022121mg.
- L-Arogenate <=> L-Phenylalanine. L-Arogenate <=> L-Phenylalanine + H2O + CO2 (R00691, EC 4.2.1.51, 4.2.1.91). Catalysed by arogenate/prephenate dehydratase: CICLE_v10006954mg, CICLE_v10015131mg, CICLE_v10015580mg, CICLE_v10028359mg, CICLE_v10028573mg.
- L-Glutamate + L-Cysteine => gamma-L-Glutamyl-L-cysteine. ATP + L-Glutamate + L-Cysteine <=> ADP + Orthophosphate + gamma-L-Glutamyl-L-cysteine (R00894, EC 6.3.2.2). Catalysed by glutamate---cysteine ligase: CICLE_v10019696mg.
- beta-Sitosterol <=> Stigmasterol. beta-Sitosterol + NADPH + H+ + Oxygen <=> Stigmasterol + NADP+ + 2 H2O (R07489, EC 1.14.19.41). Catalysed by sterol 22-desaturase: CICLE_v10014973mg.
- 24-Methylenecholesterol <=> 24-epi-Campesterol. 24-Methylenecholesterol + NADPH + H+ <=> 24-epi-Campesterol + NADP+ (R11096, EC 1.3.1.-). Catalysed by Delta24-sterol reductase: CICLE_v10030984mg.
- 24-epi-Campesterol <=> Brassicasterol. 24-epi-Campesterol + NADPH + H+ + Oxygen <=> Brassicasterol + NADP+ + 2 H2O (R11097, EC 1.14.19.41). Catalysed by sterol 22-desaturase: CICLE_v10014973mg.
- Campest-4-en-3-one <=> 5alpha-Campestan-3-one. Campest-4-en-3-one + NADPH + H+ <=> 5alpha-Campestan-3-one + NADP+ (R07429, EC 1.3.1.22). Catalysed by steroid 5-alpha-reductase: CICLE_v10013348mg.
- Campestanol <=> 6-Deoxocathasterone. Campestanol + Oxygen + [Reduced NADPH---hemoprotein reductase] <=> 6-Deoxocathasterone + [Oxidized NADPH---hemoprotein reductase] + H2O (R07454, EC 1.14.14.178). Catalysed by steroid 22S-hydroxylase: CICLE_v10025451mg; steroid 22S-hydroxylase: CICLE_v10015033mg, CICLE_v10017470mg.
- 6-Deoxocathasterone <=> 6-Deoxoteasterone. 6-Deoxocathasterone + Oxygen <=> 6-Deoxoteasterone + H2O (R07448, EC 1.14.-.-). Catalysed by 3-epi-6-deoxocathasterone 23-monooxygenase: CICLE_v10025479mg; 3-epi-6-deoxocathasterone 23-monooxygenase: CICLE_v10025448mg.
- 6-Deoxoteasterone <=> 3-Dehydro-6-deoxoteasterone. 6-Deoxoteasterone + [Reduced NADPH---hemoprotein reductase] + Oxygen <=> 3-Dehydro-6-deoxoteasterone + [Oxidized NADPH---hemoprotein reductase] + 2 H2O (R12965, EC 1.14.19.79). Catalysed by 3beta,22alpha-dihydroxysteroid 3-dehydrogenase: CICLE_v10031576mg.
- 6-Oxocampestanol <=> Cathasterone. 6-Oxocampestanol + Oxygen + NADPH <=> Cathasterone + NADP+ + H2O (R07430, EC 1.14.13.-). Catalysed by steroid 22S-hydroxylase: CICLE_v10025451mg.
- Cathasterone <=> Teasterone. Cathasterone + Oxygen + Reduced acceptor <=> Teasterone + H2O + Acceptor (R07431, EC 1.14.-.-). Catalysed by 3-epi-6-deoxocathasterone 23-monooxygenase: CICLE_v10025479mg; 3-epi-6-deoxocathasterone 23-monooxygenase: CICLE_v10025448mg.
- Typhasterol <=> Castasterone. Typhasterol + NADPH + H+ + Oxygen <=> Castasterone + NADP+ + H2O (R07470, EC 1.14.-.-). Catalysed by typhasterol/6-deoxotyphasterol 2alpha-hydroxylase: CICLE_v10025388mg, CICLE_v10025391mg, CICLE_v10025392mg, CICLE_v10025396mg, CICLE_v10031266mg.
- trans,trans-Farnesyl diphosphate <=> ditrans,polycis-Polyprenyl diphosphate. trans,trans-Farnesyl diphosphate + n Isopentenyl diphosphate <=> ditrans,polycis-Polyprenyl diphosphate + n Diphosphate (R05556, EC 2.5.1.87). Catalysed by ditrans,polycis-polyprenyl diphosphate synthase: CICLE_v10012198mg, CICLE_v10023380mg, CICLE_v10025904mg, CICLE_v10028976mg, CICLE_v10029456mg, CICLE_v10030317mg.
- trans,trans-Farnesyl diphosphate <=> alpha-Farnesene. trans,trans-Farnesyl diphosphate <=> alpha-Farnesene + Diphosphate (R08696, EC 4.2.3.46). Catalysed by alpha-farnesene synthase: CICLE_v10014790mg, CICLE_v10018045mg.
- trans,trans-Farnesyl diphosphate <=> S-Farnesyl protein. trans,trans-Farnesyl diphosphate + Protein-cysteine <=> S-Farnesyl protein + Diphosphate (R09844, EC 2.5.1.58). Catalysed by protein farnesyltransferase subunit beta: CICLE_v10015290mg; protein farnesyltransferase/geranylgeranyltransferase type-1 subunit alpha: CICLE_v10021008mg.
- S-Farnesyl protein <=> Protein C-terminal S-farnesyl-L-cysteine. S-Farnesyl protein + H2O <=> Protein C-terminal S-farnesyl-L-cysteine + Peptide (R09845, EC 3.4.24.84). Catalysed by STE24 endopeptidase: CICLE_v10020054mg; intramembrane prenyl-peptidase: CICLE_v10012247mg.
- Protein C-terminal S-farnesyl-L-cysteine <=> Protein C-terminal S-farnesyl-L-cysteine methyl ester. S-Adenosyl-L-methionine + Protein C-terminal S-farnesyl-L-cysteine <=> S-Adenosyl-L-homocysteine + Protein C-terminal S-farnesyl-L-cysteine methyl ester (R04496, EC 2.1.1.100). Catalysed by protein-S-isoprenylcysteine O-methyltransferase: CICLE_v10016775mg.
- Farnesylcysteine <=> 2-trans,6-trans-Farnesal. Farnesylcysteine + Oxygen + H2O <=> 2-trans,6-trans-Farnesal + L-Cysteine + Hydrogen peroxide (R09562, EC 1.8.3.5, 1.8.3.6). Catalysed by prenylcysteine oxidase / farnesylcysteine lyase: CICLE_v10000962mg.
- Protein C-terminal S-farnesyl-L-cysteine <=> Protein C-terminal S-farnesyl-L-cysteine methyl ester. Protein C-terminal S-farnesyl-L-cysteine + Methanol <=> Protein C-terminal S-farnesyl-L-cysteine methyl ester + H2O (R09846, EC 3.1.1.-). Catalysed by prenylcysteine alpha-carboxyl methylesterase: CICLE_v100118761m, CICLE_v10031407mg.
- Lanosterol <=> 4,4-Dimethyl-5alpha-cholesta-8,14,24-trien-3beta-ol. Lanosterol + 6 Reduced ferredoxin + 6 H+ + 3 Oxygen <=> 4,4-Dimethyl-5alpha-cholesta-8,14,24-trien-3beta-ol + Formate + 6 Oxidized ferredoxin + 4 H2O (R12323, EC 1.14.15.36). Catalysed by sterol 14alpha-demethylase: CICLE_v10004850mg.
- Zymosterol <=> 5alpha-Cholest-8-en-3beta-ol. Zymosterol + NADPH + H+ <=> 5alpha-Cholest-8-en-3beta-ol + NADP+ (R07498, EC 1.3.1.72). Catalysed by Delta24-sterol reductase: CICLE_v10030984mg.
- Acyl-carrier protein + Malonyl-CoA <=> Malonyl-[acyl-carrier protein]. Malonyl-CoA + Acyl-carrier protein <=> CoA + Malonyl-[acyl-carrier protein] (R01626, EC 2.3.1.39). Catalysed by [acyl-carrier-protein] S-malonyltransferase: CICLE_v10028558mg.
- Acetyl-CoA + Oxaloacetate <=> Citrate. ATP + Citrate + CoA <=> ADP + Orthophosphate + Acetyl-CoA + Oxaloacetate (R00352, EC 2.3.3.8). Catalysed by ATP citrate (pro-S)-lyase: CICLE_v10004572mg, CICLE_v10013702mg, CICLE_v10031633mg.
- Acetyl-CoA <=> Malonyl-CoA. ATP + Acetyl-CoA + HCO3- <=> ADP + Orthophosphate + Malonyl-CoA (R00742, EC 6.4.1.2). Catalysed by acetyl-CoA carboxylase, biotin carboxylase subunit: CICLE_v10007954mg; acetyl-CoA carboxylase carboxyl transferase subunit alpha: CICLE_v100111191m, CICLE_v10023957mg; acetyl-CoA carboxylase biotin carboxyl carrier protein: CICLE_v10012287mg, CICLE_v10012388mg; acetyl-CoA carboxylase / biotin carboxylase 1: CICLE_v10000007mg.
- Acetaldehyde <=> Acetate. Acetaldehyde + NAD+ + H2O <=> Acetate + NADH + H+ (R00710, EC 1.2.1.3). Catalysed by aldehyde dehydrogenase (NAD+): CICLE_v10000776mg, CICLE_v10000949mg, CICLE_v10019638mg, CICLE_v10025492mg, CICLE_v10031155mg; aldehyde dehydrogenase family 7 member A1: CICLE_v10025411mg.
- Acetate <=> Acetyl-CoA. ATP + Acetate + CoA <=> AMP + Diphosphate + Acetyl-CoA (R00235, EC 6.2.1.1). Catalysed by acetyl-CoA synthetase: CICLE_v10014353mg; acetate/butyrate---CoA ligase: CICLE_v10004641mg, CICLE_v10004645mg, CICLE_v10004649mg, CICLE_v10006792mg.
- Propanoyl-CoA + Acetyl-CoA <=> 2-Methylacetoacetyl-CoA. Propanoyl-CoA + Acetyl-CoA <=> CoA + 2-Methylacetoacetyl-CoA (R00927, EC 2.3.1.16). Catalysed by acetyl-CoA acyltransferase 1: CICLE_v10004931mg, CICLE_v10020068mg.
- cis-beta-D-Glucosyl-2-hydroxycinnamate <=> cis-2-Hydroxycinnamate. cis-beta-D-Glucosyl-2-hydroxycinnamate + H2O <=> cis-2-Hydroxycinnamate + D-Glucose (R04998, EC 3.2.1.21). Catalysed by beta-glucosidase: CICLE_v10008012mg, CICLE_v10015030mg, CICLE_v100177771m, CICLE_v10019719mg, CICLE_v10023390mg, CICLE_v10029910mg, CICLE_v10031178mg, CICLE_v10031179mg, CICLE_v10031209mg, CICLE_v10031212mg, CICLE_v10031262mg, CICLE_v10031299mg; beta-glucosidase: CICLE_v10014537mg, CICLE_v10017853mg, CICLE_v100182711m, CICLE_v10019305mg, CICLE_v10028018mg, CICLE_v10028048mg, CICLE_v10030270mg; beta-glucosidase: CICLE_v10004010mg, CICLE_v10007996mg, CICLE_v10008010mg, CICLE_v10013386mg, CICLE_v10013421mg, CICLE_v10013521mg, CICLE_v100148872m, CICLE_v10017801mg.
- trans-Cinnamate <=> Cinnamoyl-CoA. ATP + trans-Cinnamate + CoA <=> AMP + Diphosphate + Cinnamoyl-CoA (R02255, EC 6.2.1.12). Catalysed by 4-coumarate--CoA ligase: CICLE_v10000735mg, CICLE_v10007733mg, CICLE_v10014804mg, CICLE_v10019532mg, CICLE_v10019547mg, CICLE_v10020345mg, CICLE_v10025280mg, CICLE_v10028138mg, CICLE_v100281392m, CICLE_v10029864mg, CICLE_v10031133mg.
- Cinnamoyl-CoA <=> p-Coumaroyl-CoA. Cinnamoyl-CoA + [Reduced NADPH---hemoprotein reductase] + Oxygen <=> p-Coumaroyl-CoA + [Oxidized NADPH---hemoprotein reductase] + H2O (R08815, EC 1.14.14.91). Catalysed by trans-cinnamate 4-monooxygenase: CICLE_v10000921mg, CICLE_v10008125mg.
- p-Coumaroyl-CoA <=> p-Coumaroyl quinic acid. p-Coumaroyl-CoA + Quinate <=> CoA + p-Coumaroyl quinic acid (R07432, EC 2.3.1.133). Catalysed by shikimate O-hydroxycinnamoyltransferase: CICLE_v10002415mg, CICLE_v10006986mg, CICLE_v10008265mg, CICLE_v10010833mg, CICLE_v10010861mg, CICLE_v10011699mg, CICLE_v10011714mg, CICLE_v10011733mg, CICLE_v10013397mg, CICLE_v10023627mg, CICLE_v10024067mg, CICLE_v10028504mg, CICLE_v10028515mg, CICLE_v10033777mg.
- p-Coumaroyl quinic acid <=> Chlorogenate. p-Coumaroyl quinic acid + [Reduced NADPH---hemoprotein reductase] + Oxygen <=> Chlorogenate + [Oxidized NADPH---hemoprotein reductase] + H2O (R04342, EC 1.14.14.96). Catalysed by 5-O-(4-coumaroyl)-D-quinate 3'-monooxygenase: CICLE_v10000848mg, CICLE_v10003647mg, CICLE_v10011520mg, CICLE_v10019813mg.
- Caffeoyl-CoA <=> Chlorogenate. Caffeoyl-CoA + Quinate <=> CoA + Chlorogenate (R01945, EC 2.3.1.133). Catalysed by shikimate O-hydroxycinnamoyltransferase: CICLE_v10002415mg, CICLE_v10006986mg, CICLE_v10008265mg, CICLE_v10010833mg, CICLE_v10010861mg, CICLE_v10011699mg, CICLE_v10011714mg, CICLE_v10011733mg, CICLE_v10013397mg, CICLE_v10023627mg, CICLE_v10024067mg, CICLE_v10028504mg, CICLE_v10028515mg, CICLE_v10033777mg.
- Caffeoyl-CoA <=> Eriodictyol chalcone. Caffeoyl-CoA + 3 Malonyl-CoA <=> Eriodictyol chalcone + 4 CoA + 3 CO2 (R07988, EC 2.3.1.74). Catalysed by chalcone synthase: CICLE_v10001395mg, CICLE_v10001405mg, CICLE_v10001413mg, CICLE_v10001905mg, CICLE_v10003127mg, CICLE_v10005133mg, CICLE_v10015535mg, CICLE_v10028604mg, CICLE_v10028605mg, CICLE_v10030093mg, CICLE_v10030398mg.
- p-Coumaroyl-CoA <=> 2,4-Dihydroxycinnamoyl-CoA. p-Coumaroyl-CoA + 2-Oxoglutarate + Oxygen <=> 2,4-Dihydroxycinnamoyl-CoA + Succinate + CO2 (R12306, EC 1.14.11.62). Catalysed by feruloyl-CoA 6-hydroxylase / trans-4-coumaroyl-CoA 2-hydroxylase: CICLE_v10015700mg, CICLE_v10017914mg, CICLE_v10018343mg, CICLE_v10029948mg.
- Very-long-chain acyl-CoA + Malonyl-CoA <=> Very-long-chain 3-oxoacyl-CoA. Very-long-chain acyl-CoA + Malonyl-CoA <=> Very-long-chain 3-oxoacyl-CoA + CO2 + CoA (R10825, EC 2.3.1.199). Catalysed by 3-ketoacyl-CoA synthase: CICLE_v10000889mg, CICLE_v10003348mg, CICLE_v10003754mg, CICLE_v10004736mg, CICLE_v10004738mg, CICLE_v10004792mg, CICLE_v10006419mg, CICLE_v10006481mg, CICLE_v10007916mg, CICLE_v10007953mg, CICLE_v10008045mg, CICLE_v10008053mg, CICLE_v10011503mg, CICLE_v10013522mg, CICLE_v10019672mg, CICLE_v10028243mg, CICLE_v10028377mg, CICLE_v10031329mg, CICLE_v10031467mg.
- Malonyl-CoA <=> Dodecanoyl-[acyl-carrier protein]. Malonyl-CoA + Acetyl-CoA <=> Dodecanoyl-[acyl-carrier protein] (R11671). Catalysed by 3-oxoacyl-[acyl-carrier protein] reductase: CICLE_v10023632mg, CICLE_v10023854mg, CICLE_v10024548mg, CICLE_v10032120mg; enoyl-[acyl-carrier protein] reductase I: CICLE_v10015082mg; [acyl-carrier-protein] S-malonyltransferase: CICLE_v10028558mg.
- 4-Hydroxybenzoate + all-trans-Nonaprenyl diphosphate <=> 3-Nonaprenyl-4-hydroxybenzoate. all-trans-Nonaprenyl diphosphate + 4-Hydroxybenzoate <=> Diphosphate + 3-Nonaprenyl-4-hydroxybenzoate (R07273, EC 2.5.1.39). Catalysed by 4-hydroxybenzoate polyprenyltransferase: CICLE_v10031746mg.
- (9Z,12Z,15Z)-Octadecatrienoic acid <=> 9(S)-HPOT. (9Z,12Z,15Z)-Octadecatrienoic acid + Oxygen <=> 9(S)-HPOT (R07864, EC 1.13.11.12). Catalysed by lipoxygenase: CICLE_v10014199mg, CICLE_v10014202mg, CICLE_v10014204mg, CICLE_v10014207mg, CICLE_v10014209mg, CICLE_v10014212mg, CICLE_v10014260mg, CICLE_v10017776mg, CICLE_v10018178mg, CICLE_v10024819mg, CICLE_v10030653mg.
- 9(S)-HPOT <=> 9,10-EOT. 9(S)-HPOT <=> 9,10-EOT + H2O (R07865, EC 4.2.1.92). Catalysed by hydroperoxide dehydratase: CICLE_v10000825mg, CICLE_v10028333mg.
- 9(S)-HPOT <=> 3,6-Nonadienal + 9-Oxononanoic acid. 9(S)-HPOT <=> 9-Oxononanoic acid + 3,6-Nonadienal (R07868). Catalysed by hydroperoxide lyase: CICLE_v10014991mg.
- (9Z,12Z,15Z)-Octadecatrienoic acid <=> 2(R)-HPOT. (9Z,12Z,15Z)-Octadecatrienoic acid + Oxygen <=> 2(R)-HPOT (R12775, EC 1.13.11.92). Catalysed by fatty acid alpha-dioxygenase: CICLE_v10007736mg, CICLE_v10014579mg, CICLE_v10014631mg.
- 13(S)-HPOT <=> 3-Hexenal + 12-Oxo-9(Z)-dodecenoic acid. 13(S)-HPOT <=> 12-Oxo-9(Z)-dodecenoic acid + 3-Hexenal (R07870). Catalysed by hydroperoxide lyase: CICLE_v10014991mg.
- 3-Hexenal <=> 3-Hexenol. 3-Hexenal + NADH + H+ <=> 3-Hexenol + NAD+ (R10783, EC 1.1.1.1). Catalysed by alcohol dehydrogenase class-P: CICLE_v10001500mg, CICLE_v10004052mg, CICLE_v10020607mg.
- L-Phenylalanine <=> (E)-Phenylacetaldoxime. L-Phenylalanine + 2 Oxygen + 2 [Reduced NADPH---hemoprotein reductase] <=> (E)-Phenylacetaldoxime + 2 [Oxidized NADPH---hemoprotein reductase] + CO2 + 3 H2O (R09578, EC 1.14.14.40). Catalysed by phenylalanine N-monooxygenase: CICLE_v10004690mg, CICLE_v10013842mg, CICLE_v10025237mg, CICLE_v10025240mg, CICLE_v10031099mg, CICLE_v10031307mg, CICLE_v10031309mg, CICLE_v10031311mg, CICLE_v10033385mg.
- Mandelonitrile <=> Hydrogen cyanide. Mandelonitrile <=> Hydrogen cyanide + Benzaldehyde (R01767, EC 4.1.2.10). Catalysed by (R)-mandelonitrile lyase: CICLE_v10025302mg.
- L-Cysteine + Hydrogen cyanide <=> 3-Cyano-L-alanine. L-Cysteine + Hydrogen cyanide <=> Hydrogen sulfide + 3-Cyano-L-alanine (R03524, EC 4.4.1.9). Catalysed by L-3-cyanoalanine synthase/ cysteine synthase: CICLE_v10020662mg.
- 3-Cyano-L-alanine <=> L-Aspartate. 3-Cyano-L-alanine + 2 H2O <=> L-Aspartate + Ammonia (R00486, EC 3.5.5.4). Catalysed by beta-cyano-L-alanine hydratase/nitrilase: CICLE_v10020864mg, CICLE_v10028755mg.
- L-Aspartate <=> Oxaloacetate. L-Aspartate + 2-Oxoglutarate <=> Oxaloacetate + L-Glutamate (R00355, EC 2.6.1.1). Catalysed by aspartate aminotransferase, chloroplastic: CICLE_v10008224mg; aspartate aminotransferase, cytoplasmic: CICLE_v10008274mg, CICLE_v10008489mg, CICLE_v10010704mg; aspartate aminotransferase, mitochondrial: CICLE_v10011760mg, CICLE_v10015347mg.
- Oxaloacetate <=> Phosphoenolpyruvate. ATP + Oxaloacetate <=> ADP + Phosphoenolpyruvate + CO2 (R00341, EC 4.1.1.49). Catalysed by phosphoenolpyruvate carboxykinase (ATP): CICLE_v10000510mg, CICLE_v10025088mg.
- Pyruvate <=> Phosphoenolpyruvate. ATP + Pyruvate <=> ADP + Phosphoenolpyruvate (R00200, EC 2.7.1.40). Catalysed by pyruvate kinase: CICLE_v10004407mg, CICLE_v10004616mg, CICLE_v10004626mg, CICLE_v10011472mg, CICLE_v10014963mg, CICLE_v10014977mg, CICLE_v10019453mg, CICLE_v10019997mg, CICLE_v10028326mg, CICLE_v10031093mg, CICLE_v10031317mg.
